One carbon pool by folate - Salmonella enterica subsp. enterica serovar Thompson
KEGG pathway sene00670
Organism: Salmonella enterica subsp. enterica serovar Thompson (Prokaryotes > Bacteria > Enterobacteria > Salmonella)
Genes are placed on KEGG's reference pathway by orthology. The organism may not use every step.
Class: Metabolism > Metabolism of cofactors and vitamins

[C1-unit interconversion, prokaryotes (module M00140, partly present)]
(1) Tetrahydrofolate <=> 5,10-Methylenetetrahydrofolate. 5,10-Methylenetetrahydrofolate + Glycine + H2O <=> Tetrahydrofolate + L-Serine (R00945, EC 2.1.2.1). Catalysed by glycine hydroxymethyltransferase: glyA (IA1_12775).
(2) 5,10-Methylenetetrahydrofolate <=> 5,10-Methenyltetrahydrofolate. 5,10-Methylenetetrahydrofolate + NADP+ <=> 5,10-Methenyltetrahydrofolate + NADPH (R01220, EC 1.5.1.5). Catalysed by methylenetetrahydrofolate dehydrogenase (NADP+) / methenyltetrahydrofolate cyclohydrolase: IA1_02855.
(3) 5,10-Methenyltetrahydrofolate <=> 10-Formyltetrahydrofolate. 5,10-Methenyltetrahydrofolate + H2O <=> 10-Formyltetrahydrofolate + H+ (R01655, EC 3.5.4.9). Catalysed by methylenetetrahydrofolate dehydrogenase (NADP+) / methenyltetrahydrofolate cyclohydrolase: IA1_02855.
(4) 10-Formyltetrahydrofolate <=> Tetrahydrofolate. Reaction R00943. No gene is listed for this step.

[Further reactions]
5-Methyltetrahydrofolate <=> Tetrahydrofolate. 5-Methyltetrahydrofolate + L-Homocysteine <=> Tetrahydrofolate + L-Methionine (R00946, EC 2.1.1.13). Catalysed by 5-methyltetrahydrofolate--homocysteine methyltransferase: metH (IA1_20370).
Tetrahydrofolate <=> 5,10-Methylenetetrahydrofolate. [Protein]-S8-aminomethyldihydrolipoyllysine + Tetrahydrofolate <=> Dihydrolipoylprotein + 5,10-Methylenetetrahydrofolate + Ammonia (R04125, EC 2.1.2.10). Catalysed by glycine cleavage system T protein (aminomethyltransferase): gcvT (IA1_14730).
5,10-Methylenetetrahydrofolate <=> Dihydrofolate. dUMP + 5,10-Methylenetetrahydrofolate <=> Dihydrofolate + dTMP (R02101, EC 2.1.1.45). Catalysed by thymidylate synthase: IA1_14450.
Dihydrofolate <=> Tetrahydrofolate. Tetrahydrofolate + NAD+ <=> Dihydrofolate + NADH + H+ (R00936, EC 1.5.1.3). Catalysed by dihydrofolate reductase: folA (IA1_00440).
Dihydrofolate <=> Tetrahydrofolate. Tetrahydrofolate + NADP+ <=> Dihydrofolate + NADPH + H+ (R00939, EC 1.5.1.3). Catalysed by dihydrofolate reductase: folA.
5,10-Methylenetetrahydrofolate => 5-Methyltetrahydrofolate. 5-Methyltetrahydrofolate + NAD+ <=> 5,10-Methylenetetrahydrofolate + NADH + H+ (R07168, EC 1.5.1.54). Catalysed by methylenetetrahydrofolate reductase (NADH): metF (IA1_19980).
5,10-Methenyltetrahydrofolate => Folinic acid. Folinic acid <=> 5,10-Methenyltetrahydrofolate + H2O (R02300, EC 2.1.2.10). Catalysed by glycine cleavage system T protein (aminomethyltransferase): gcvT.
Folinic acid => 5,10-Methenyltetrahydrofolate. ATP + Folinic acid + H+ <=> ADP + Orthophosphate + 5,10-Methenyltetrahydrofolate (R02301, EC 6.3.3.2). Catalysed by 5-formyltetrahydrofolate cyclo-ligase: IA1_14760.
5,10-Methenyltetrahydrofolate => Tetrahydrofolate. 5'-Phosphoribosylglycinamide + 5,10-Methenyltetrahydrofolate + H2O <=> 5'-Phosphoribosyl-N-formylglycinamide + Tetrahydrofolate (R04326, EC 2.1.2.2). Catalysed by phosphoribosylglycinamide formyltransferase 1: purN (IA1_12495).
10-Formyltetrahydrofolate => Tetrahydrofolate. 10-Formyltetrahydrofolate + H2O <=> Formate + Tetrahydrofolate (R00944, EC 3.5.1.10). Catalysed by formyltetrahydrofolate deformylase: IA1_08715.
10-Formyltetrahydrofolate => Tetrahydrofolate. L-Methionyl-tRNA + 10-Formyltetrahydrofolate <=> Tetrahydrofolate + N-Formylmethionyl-tRNA (R03940, EC 2.1.2.9). Catalysed by methionyl-tRNA formyltransferase: fmt (IA1_16525).
10-Formyltetrahydrofolate <=> Tetrahydrofolate. 10-Formyltetrahydrofolate + 5'-Phosphoribosylglycinamide <=> Tetrahydrofolate + 5'-Phosphoribosyl-N-formylglycinamide (R04325, EC 2.1.2.2). Catalysed by phosphoribosylglycinamide formyltransferase 1: purN.
10-Formyltetrahydrofolate <=> Tetrahydrofolate. 10-Formyltetrahydrofolate + 1-(5'-Phosphoribosyl)-5-amino-4-imidazolecarboxamide <=> Tetrahydrofolate + 1-(5'-Phosphoribosyl)-5-formamido-4-imidazolecarboxamide (R04560, EC 2.1.2.3). Catalysed by phosphoribosylaminoimidazolecarboxamide formyltransferase / IMP cyclohydrolase: purH (IA1_20310).
Folate => Tetrahydrofolate. Tetrahydrofolate + 2 NAD+ <=> Folate + 2 NADH + 2 H+ (R00937, EC 1.5.1.3). Catalysed by dihydrofolate reductase: folA.
Folate => Tetrahydrofolate. Tetrahydrofolate + 2 NADP+ <=> Folate + 2 NADPH + 2 H+ (R00940, EC 1.5.1.3). Catalysed by dihydrofolate reductase: folA.
Folate <=> Dihydrofolate. Dihydrofolate + NAD+ <=> Folate + NADH + H+ (R02235, EC 1.5.1.3). Catalysed by dihydrofolate reductase: folA.
Folate <=> Dihydrofolate. Dihydrofolate + NADP+ <=> Folate + NADPH + H+ (R02236, EC 1.5.1.3). Catalysed by dihydrofolate reductase: folA.

[Modules complete in this genome]
Tetrahydrofolate biosynthesis, GTP => THF (M00126)
Glycine cleavage system (M00621)
